One subsystem of halo_metacycmodel_80 (Halo-GEM), a genome-scale metabolic model of an organism that the file does not name: 8 reactions and 8 genes.

1. phosphoglycerate kinase;3-phosphoglycerate kinase, EC 2.7.2.3
   ATP + 3-phospho-D-glycerate ⇌ ADP + 3-phospho-D-glyceroyl-phosphate  (system)
   Genes: g1978

2. glyceraldehyde-3-phosphate dehydrogenase;NAD-dependent glyceraldehyde-3-phosphate dehydrogenase;NAD+-dependent glyceraldehyde-3-phosphate dehydrogenase;glyceraldehyde 3-phosphate dehydrogenase, EC 1.2.1.12
   D-glyceraldehyde 3-phosphate + NAD+ + phosphate ⇌ 3-phospho-D-glyceroyl-phosphate + NADH + H+  (system)
   Genes: g3270 or g3579

3. transketolase;D-fructose 6-phosphate:D-glyceraldehyde-3-phosphate glycolaldehydetransferase, EC 2.2.1.1
   D-erythrose 4-phosphate + D-xylulose 5-phosphate ⇌ beta-D-fructofuranose 6-phosphate + D-glyceraldehyde 3-phosphate  (system)
   Genes: g1982

4. transaldolase, EC 2.2.1.2
   Sedoheptulose7-phosphate + D-glyceraldehyde 3-phosphate ⇌ D-erythrose 4-phosphate + beta-D-fructofuranose 6-phosphate  (system)
   Genes: g3263

5. transketolase;sedoheptulose-7-phosphate:D-glyceraldehyde-3-phosphate glycoaldehyde transferase, EC 2.2.1.1
   Sedoheptulose7-phosphate + D-glyceraldehyde 3-phosphate ⇌ ribose-5-phosphate + D-xylulose 5-phosphate  (system)
   Genes: g1982

6. ribose-5-phosphate isomerase;ribose-5-phosphate isomerase A;ribose 5-phosphate isomerase, EC 5.3.1.6
   ribose-5-phosphate ⇌ D-ribulose 5-phosphate  (system)
   Genes: g1947

7. ribulose-phosphate 3-epimerase;ribulose phosphate 3-epimerase;pentose-5-phosphate 3-epimerase, EC 5.1.3.1
   D-ribulose 5-phosphate ⇌ D-xylulose 5-phosphate  (system)
   Genes: g3197

8. triose phosphate isomerase;D-glyceraldehyde-3-phosphate aldose-ketose-isomerase;triosephosphate isomerase;triose-phosphate isomerase, EC 5.3.1.1
   D-glyceraldehyde 3-phosphate ⇌ glycerone phosphate  (system)
   Genes: g2289

Subsystem: formaldehyde assimilation III (dihydroxyacetone cycle)